# Nitrogen cycle - Oceaniradius stylonematis
KEGG pathway ost01310
Organism: Oceaniradius stylonematis (Prokaryotes > Bacteria > Alphaproteobacteria > Oceaniradius)
Genes are placed on KEGG's reference pathway by orthology. The organism may not use every step.
Class: Pathway map

Reactions
Nitrite => Nitric oxide. Nitric oxide + H2O + Ferricytochrome c <=> Nitrite + Ferrocytochrome c + H+ (R00783, EC 1.7.2.1). Catalysed by nitrite reductase (NO-forming): nirK (ABWH87_15425).
Nitrite => Nitric oxide. Nitric oxide + H2O + Oxidized azurin <=> Nitrite + Reduced azurin + H+ (R00785, EC 1.7.2.1). Catalysed by nitrite reductase (NO-forming): nirK.
